A KEGG organism pathway
Organism: Enterobacteriaceae bacterium FGI 57 (Prokaryotes > Bacteria > Enterobacteria > unclassified Enterobacteriaceae)
Derived from the reference map by orthology, which does not show that the pathway is active here.

Reaction sequence 1:
Step 1: L-Glutamate => N-Acetyl-L-glutamate. Acetyl-CoA + L-Glutamate <=> CoA + N-Acetyl-L-glutamate (R00259, EC 2.3.1.1). Catalysed by amino-acid N-acetyltransferase: D782_0903.
Step 2: N-Acetyl-L-glutamate => N-Acetyl-L-glutamate 5-phosphate. ATP + N-Acetyl-L-glutamate <=> ADP + N-Acetyl-L-glutamate 5-phosphate (R02649, EC 2.7.2.8). Catalysed by acetylglutamate kinase: D782_4403.
Step 3: N-Acetyl-L-glutamate 5-phosphate => N-Acetyl-L-glutamate 5-semialdehyde. N-Acetyl-L-glutamate 5-semialdehyde + Orthophosphate + NADP+ <=> N-Acetyl-L-glutamate 5-phosphate + NADPH + H+ (R03443, EC 1.2.1.38). Catalysed by N-acetyl-gamma-glutamyl-phosphate reductase: D782_4404.
Step 4: N-Acetyl-L-glutamate 5-semialdehyde => N-Acetylornithine. N-Acetylornithine + 2-Oxoglutarate <=> N-Acetyl-L-glutamate 5-semialdehyde + L-Glutamate (R02283, EC 2.6.1.11). Catalysed by acetylornithine/N-succinyldiaminopimelate aminotransferase: D782_0344.
Step 5: N-Acetylornithine => L-Ornithine. N-Acetylornithine + H2O <=> Acetate + L-Ornithine (R00669, EC 3.5.1.16). Catalysed by acetylornithine deacetylase: D782_4405.

Reaction sequence 2:
Step 1: Carbamoyl phosphate + L-Ornithine => L-Citrulline. Carbamoyl phosphate + L-Ornithine <=> Orthophosphate + L-Citrulline (R01398, EC 2.1.3.3). Catalysed by ornithine carbamoyltransferase: D782_3978.
Step 2: L-Citrulline + L-Aspartate => N-(L-Arginino)succinate. ATP + L-Citrulline + L-Aspartate <=> AMP + Diphosphate + N-(L-Arginino)succinate (R01954, EC 6.3.4.5). Catalysed by argininosuccinate synthase: D782_0536.
Step 3: N-(L-Arginino)succinate => L-Arginine + Fumarate. N-(L-Arginino)succinate <=> Fumarate + L-Arginine (R01086, EC 4.3.2.1). Catalysed by argininosuccinate lyase: D782_4402.

Reaction sequence 3 (genes listed for only part of it):
Step 1: Ammonia => L-Glutamine. ATP + L-Glutamate + Ammonia <=> ADP + Orthophosphate + L-Glutamine (R00253, EC 6.3.1.2). Catalysed by glutamine synthetase: D782_4485.
Step 2: L-Glutamine => Carbamoyl phosphate. 2 ATP + L-Glutamine + HCO3- + H2O <=> 2 ADP + Orthophosphate + L-Glutamate + Carbamoyl phosphate (R00575, EC 6.3.5.5). Catalysed by carbamoyl-phosphate synthase large subunit: D782_3836; carbamoyl-phosphate synthase small subunit: D782_3837.
Step 3: Carbamoyl phosphate => L-Citrulline. Reaction R01398 (D782_3978), as in step 1 of reaction sequence 2.
Step 4: L-Citrulline => N-(L-Arginino)succinate. Reaction R01954 (D782_0536), as in step 2 of reaction sequence 2.
Step 5: N-(L-Arginino)succinate => L-Arginine. Reaction R01086 (D782_4402), as in step 3 of reaction sequence 2.
Step 6: L-Arginine => CO2 + Ammonia. Reaction R13308. No gene is listed for this step.

Further reactions:
* N-Acetyl-L-citrulline => L-Citrulline. N-Acetyl-L-citrulline + H2O <=> Acetate + L-Citrulline (R09107, EC 3.5.1.16). Catalysed by acetylornithine deacetylase: D782_4405.
* Ammonia <=> Carbamoyl phosphate. ATP + Ammonia + HCO3- <=> ADP + Carbamoyl phosphate + H2O (R00150, EC 2.7.2.2). Catalysed by carbamate kinase: D782_0786.
* L-Glutamate <=> Ammonia. L-Glutamate + NADP+ + H2O <=> 2-Oxoglutarate + Ammonia + NADPH + H+ (R00248, EC 1.4.1.4). Catalysed by glutamate dehydrogenase (NADP+): D782_2570.
* L-Glutamine => Ammonia. L-Glutamine + H2O <=> L-Glutamate + Ammonia (R00256, EC 3.5.1.2, 6.3.5.5). Catalysed by glutaminase: D782_2188, D782_2821; carbamoyl-phosphate synthase large subunit: D782_3836; carbamoyl-phosphate synthase small subunit: D782_3837.
* Urea <=> Urea-1-carboxylate. ATP + Urea + HCO3- <=> ADP + Orthophosphate + Urea-1-carboxylate (R00774, EC 6.3.4.6). Catalysed by urea/guanidine carboxylase: D782_1861, D782_2761.
* Urea-1-carboxylate => CO2. Urea-1-carboxylate + H2O <=> 2 CO2 + 2 Ammonia (R00005, EC 3.5.1.54). Catalysed by allophanate hydrolase: D782_1860.
* 2-Oxoglutarate => L-Glutamate. L-Alanine + 2-Oxoglutarate <=> Pyruvate + L-Glutamate (R00258, EC 2.6.1.2). Catalysed by alanine-synthesizing transaminase: D782_1381.
* 2-Oxoglutarate => L-Glutamate. L-Aspartate + 2-Oxoglutarate <=> Oxaloacetate + L-Glutamate (R00355, EC 2.6.1.1). Catalysed by aspartate aminotransferase: D782_2883.

This pathway is Arginine biosynthesis - Enterobacteriaceae bacterium FGI 57.
KEGG pathway ebf00220
Class: Metabolism > Amino acid metabolism

Modules complete in this genome:
* Ornithine biosynthesis, glutamate => ornithine (M00028)
* Arginine biosynthesis, ornithine => arginine (M00844)
